One subsystem of Path2Models BMID000000142729, a genome-scale metabolic model of Mycobacterium canettii CIPT 140070008: 8 reactions and 11 genes.
The model assigns no subsystems; reactions are grouped by the KEGG pathway of their KEGG reaction, so a group may be only a fragment of its pathway. Arrows are two-way because the pipeline did not curate directions.

1. L-Alanine:NAD+ oxidoreductase (deaminating), EC 1.4.1.1
   H2O + L-alanine zwitterion + NAD(+) <=> H(+) + NADH(2-) + NH4(+) + pyruvate  (intracellular)
   Genes: BN43_40467 or BN43_10372

2. L-glutamate:NAD+ oxidoreductase (deaminating), EC 1.4.1.2, 1.4.1.3, 1.4.1.4
   H2O + NAD(+) + L-glutamate <=> H(+) + NADH(2-) + NH4(+) + 2-oxoglutarate  (intracellular)
   Genes: BN43_40139 or BN43_90389 or BN43_90390

3. Taurine, 2-oxoglutarate:O2 oxidoreductase (sulfite-forming), EC 1.14.11.17
   CO(2) + ammonioacetaldehyde + succinate(2-) + HSO(3)(-) <=> 2-oxoglutarate + taurine + dioxygen  (intracellular)
   Genes: BN43_70059

4. 3-Sulfo-L-alanine carboxy-lyase (taurine-forming), EC 4.1.1.-, 4.1.1.15, 4.1.1.29
   H(+) + L-cysteate(1-) <=> CO(2) + taurine  (intracellular)
   Genes: BN43_70099

5. 3-Sulfino-L-alanine carboxy-lyase, EC 4.1.1.15, 4.1.1.29
   H(+) + 3-sulfino-L-alanine <=> CO(2) + hypotaurine zwitterion  (intracellular)
   Genes: BN43_70099

6. (5-L-glutamyl)-peptide:taurine 5-glutamyltransferase, EC 2.3.2.2
   taurine + (5-L-Glutamyl)-peptide <=> a peptide + 5-Glutamyl-taurine  (intracellular)
   Genes: BN43_20209 or BN43_40041

7. acetyl-CoA:phosphate acetyltransferase, EC 2.3.1.8
   CoA + acetyl phosphate(2-) <=> acetyl-CoA(4-) + phosphate  (intracellular)
   Genes: BN43_10441

8. ATP:acetate phosphotransferase, EC 2.7.2.1, 2.7.2.15
   acetyl phosphate(2-) + ADP <=> acetate + ATP  (intracellular)
   Genes: BN43_10442

Subsystem: Taurine and hypotaurine metabolism